Organism: Saccharomyces cerevisiae
Category: Metabolite Pathway / Metabolic

## Description
The biosynthesis of cardiolipin (CL) begins in the endoplasmic reticulum. Glycerone phosphate interacts with an NADPH resulting in the release of NADP and glycerol 3-phosphate. Glycerol 3-phosphate reacts with glycerol-3-phosphate O-acyltransferase resulting in the release of 1-acyl-sn-glycerol 3-phosphate (lysophosphatidic acid or LysoPA). The resulting compound reacts with an acyl-CoA via lysophosphatidate acyltransferase, resulting in the release of a phosphatidic acid (PA or 1,2-diacyl-sn-glycerol 3-phosphate). Phosphatidic acid is transported to the mitochondrial outer membrane. Once in, it gets transported into the mitochondrial inner membrane. The phosphatidic acid reacts with cytidine triphosphate through a phosphatidate cytidyltransferase resulting in the release of a CDP-diacylglycerol (CDP-DG). The resulting compound reacts with a glycerol 3-phosphate through a CDP-diacylglycerol-glycerol-3-phosphate 3-phosphatidyltransferase resulting in the release of cytidine monophosphate and phosphatidylglycerophosphate (PGP). PGP reacts with phosphatidylglycerophosphatase GEP4 resulting in the release of phosphatidylglycerol (PG). PG reacts with a CDP-DG through a cardiolipin synthase resulting in the release of CL and cytidine monophosphate. Cardiolipin remodelling begins with the removal of an acyl chain to form 1-monolysocardiolipin (1-MLCL) via the lipase Cld1p. This is followed by the enzyme Taz1p transferring an acyl chain from a phospholipid (e.g. phosphatidylcholine) to reform cardiolipin.

## Steps
1. Hydrogen Ion + Glycerone phosphate + NADPH => NADP + Glycerol 3-phosphate
2. (2E)-Hexadecenoyl-CoA + Glycerol 3-phosphate => Coenzyme A + 1-palmitoylglycerol 3-phosphate; catalysed by Glycerol-3-phosphate O-acyltransferase (GPT2, SCT1)
3. Palmityl-CoA + 1-palmitoylglycerol 3-phosphate => Coenzyme A + PA(12:0/16:1(11Z)); catalysed by oleoyl-CoA: lysophosphatidate acyltransferase (LOA1, ALE1, TGL4, SLC1, TGL5)
4. Transport: PA(12:0/16:1(11Z)) [Mitochondrial Outer Membrane] => PA(12:0/16:1(11Z)) [Inner Membrane]; transporter: Ups1/Mdm35p heterodimer (UPS1, MDM35)
5. Transport: PA(12:0/16:1(11Z)) [Endoplasmic Reticulum] => PA(12:0/16:1(11Z)) [Mitochondrial Outer Membrane]; transporter: ERMES COMPLEX (MMM1, MDM12, MDM10, MDM34)
6. Cytidine triphosphate + Hydrogen Ion + PA(12:0/16:1(11Z)) => Pyrophosphate + CDP-DG(12:0/16:1(11Z)); catalysed by Phosphatidate cytidylyltransferase (CDS1, TAM41); EC 2.7.7.41
7. Glycerol 3-phosphate + CDP-DG(12:0/16:1(11Z)) => Cytidine monophosphate + PGP(16:0/16:0) + Hydrogen Ion; catalysed by CDP-diacylglycerol--glycerol-3-phosphate 3-phosphatidyltransferase (PGS1); EC 2.7.8.5
8. Water + PGP(16:0/16:0) => PG(16:0/16:0) + Phosphate; catalysed by Phosphatidylglycerophosphatase GEP4, mitochondrial (GEP4); EC 3.1.3.27
9. PG(16:0/16:0) + CDP-DG(20:1(11Z)/20:1(13Z)) => Cytidine monophosphate + Hydrogen Ion + CL(12:0/16:1(11Z)/20:1(11Z)/20:1(13Z)); catalysed by Cardiolipin synthase (CMP-forming) (CRD1); EC 2.7.8.41
10. CL(12:0/16:1(11Z)/20:1(11Z)/20:1(13Z)) => CL(12:0/16:1(11Z)/20:1(11Z)/20:1(13Z)) (the change is not specified)
11. CL(12:0/16:1(11Z)/20:1(11Z)/20:1(13Z)) => 1-MLCL(0:0/16:0/16:0/16:0); catalysed by lipase Cldp1 (CENPK1137D_3078)
12. 1-MLCL(0:0/16:0/16:0/16:0) => 2-MLCL(16:0/16:0/16:0/0:0)
13. 2-MLCL(16:0/16:0/16:0/0:0) => 2-MLCL(16:0/16:0/16:0/0:0) (the change is not specified)
14. 2-MLCL(16:0/16:0/16:0/0:0) => CL(12:0/16:1(11Z)/20:1(11Z)/20:1(13Z)); catalysed by transacylase Taz1p (CENPK1137D_1833)

## Proteins
Glycerol-3-phosphate O-acyltransferase 2 (GPT2, P36148); Glycerol-3-phosphate O-acyltransferase 1 (SCT1, P32784); acyl-CoA:lyso-phospholipid acyltransferase (ALE1, Q08548); Probable 1-acyl-sn-glycerol-3-phosphate acyltransferase (SLC1, P33333); Lipase 4 (TGL4, P36165); Lysophosphatidic acid:oleoyl-CoA acyltransferase 1 (LOA1, Q06508); Lipase 5 (TGL5, Q12043); CDP-diacylglycerol--glycerol-3-phosphate 3-phosphatidyltransferase (PGS1, P25578); Phosphatidate cytidylyltransferase, mitochondrial (TAM41, P53230); Phosphatidylglycerophosphatase GEP4, mitochondrial (GEP4, P38812); Protein UPS1, mitochondrial (UPS1, Q05776); Mitochondrial distribution and morphology protein 34 (MDM34, P53083); Phosphatidate cytidylyltransferase (CDS1, P38221); Mitochondrial distribution and morphology protein 35 (MDM35, O60200); Maintenance of mitochondrial morphology protein 1 (MMM1, P41800); Mitochondrial distribution and morphology protein 10 (MDM10, P18409); Mitochondrial distribution and morphology protein 12 (MDM12, Q92328); Cardiolipin synthase (CMP-forming) (CRD1, Q07560); lipase Cldp1 (CENPK1137D_3078, N1P9W4); transacylase Taz1p (CENPK1137D_1833, N1NWI7)

## Metabolites
(2E)-Hexadecenoyl-CoA; 1-MLCL(0:0/16:0/16:0/16:0); 1-palmitoylglycerol 3-phosphate; 2-MLCL(16:0/16:0/16:0/0:0); CDP-DG(12:0/16:1(11Z)); CDP-DG(20:1(11Z)/20:1(13Z)); CL(12:0/16:1(11Z)/20:1(11Z)/20:1(13Z)); Coenzyme A; Cytidine monophosphate; Cytidine triphosphate; Glycerol 3-phosphate; Glycerone phosphate; Hydrogen Ion; NADP; NADPH; PA(12:0/16:1(11Z)); PG(16:0/16:0); PGP(16:0/16:0); Palmityl-CoA; Phosphate; Pyrophosphate; Water

## References
PMID 8196651, PMID 7961476, PMID 15210723, PMID 7476212, PMID 8789261, PMID 9169874, PMID 11544256, PMID 8196765, PMID 24374639, PMID 7608137, PMID 1332308, PMID 8972579, PMID 8203164

Pathway: Cardiolipin Biosynthesis CL(12:0/16:1(11Z)/20:1(11Z)/20:1(13Z)) (SMP0006583, PW007381)